iSF1195 (SBRG/bigg_models): Purine and Pyrimidine Biosynthesis
Organism: an organism or community that the file does not name
26 reactions and 22 genes.

1. Phosphoribosylaminoimidazole carboxylase (mutase rxn) (AIRC3), EC 5.4.99.18
   5-amino-1-(5-phospho-D-ribosyl)imidazole-4-carboxylate ⇌ 5-phosphoribosyl-5-carboxyaminoimidazole  (cytosol)
   Genes: SF0454

2. Aspartate carbamoyltransferase (ASPCT), EC 2.1.3.2
   L-Aspartate + Carbamoyl phosphate → Phosphate + N-Carbamoyl-L-aspartate + H+  (cytosol)
   Genes: (SF4246 and SF4245) or SF4245

3. Dihydroorotase (DHORTS), EC 3.5.2.3
   H2O + (S)-Dihydroorotate ⇌ N-Carbamoyl-L-aspartate + H+  (cytosol)
   Genes: SF1068

4. CTP synthase (glutamine) (CTPS2), EC 6.3.4.2
   L-Glutamine + H2O + UTP + ATP → CTP + L-Glutamate + Phosphate + 2 H+ + ADP  (cytosol)
   Genes: SF2795

5. Dihydoorotic acid dehydrogenase (quinone8) (DHORD2)
   Ubiquinone-8 + (S)-Dihydroorotate → Orotate + Ubiquinol-8  (cytosol)
   Genes: SF0946

6. Orotate phosphoribosyltransferase (ORPT), EC 2.4.2.10
   Diphosphate + Orotidine 5'-phosphate ⇌ 5-Phospho-alpha-D-ribose 1-diphosphate + Orotate  (cytosol)
   Genes: SF3681

7. Glutamine phosphoribosyldiphosphate amidotransferase (GLUPRT), EC 2.4.2.14
   L-Glutamine + 5-Phospho-alpha-D-ribose 1-diphosphate + H2O → 5-Phospho-beta-D-ribosylamine + Diphosphate + L-Glutamate  (cytosol)
   Genes: SF2388

8. Phosphoribosylglycinamide synthase (PRAGSr), EC 6.3.4.13
   5-Phospho-beta-D-ribosylamine + ATP + Glycine ⇌ ADP + Phosphate + N1-(5-Phospho-D-ribosyl)glycinamide + H+  (cytosol)
   Genes: SF4077

9. Phosphoribosylglycinamide formyltransferase (GARFT), EC 2.1.2.2
   N1-(5-Phospho-D-ribosyl)glycinamide + 10-Formyltetrahydrofolate ⇌ 5,6,7,8-Tetrahydrofolate + N2-Formyl-N1-(5-phospho-D-ribosyl)glycinamide + H+  (cytosol)
   Genes: SF2544

10. Phosphoribosylformylglycinamidine synthase (PRFGS), EC 6.3.5.3
   ATP + L-Glutamine + H2O + N2-Formyl-N1-(5-phospho-D-ribosyl)glycinamide → 2-(Formamido)-N1-(5-phospho-D-ribosyl)acetamidine + L-Glutamate + Phosphate + H+ + ADP  (cytosol)
   Genes: SF2604

11. Phosphoribosylaminoimidazole synthase (PRAIS), EC 6.3.3.1
   2-(Formamido)-N1-(5-phospho-D-ribosyl)acetamidine + ATP → Phosphate + ADP + 2 H+ + 5-amino-1-(5-phospho-D-ribosyl)imidazole  (cytosol)
   Genes: SF2543

12. Phosphoribosylaminoimidazole carboxylase (AIRC2), EC 6.3.4.18
   Bicarbonate + 5-amino-1-(5-phospho-D-ribosyl)imidazole + ATP → Phosphate + ADP + 5-phosphoribosyl-5-carboxyaminoimidazole + H+  (cytosol)
   Genes: SF0453

13. Phosphoribosylaminoimidazolecarboxamide formyltransferase (AICART), EC 2.1.2.3
   10-Formyltetrahydrofolate + 5-Amino-1-(5-Phospho-D-ribosyl)imidazole-4-carboxamide ⇌ 5-Formamido-1-(5-phospho-D-ribosyl)imidazole-4-carboxamide + 5,6,7,8-Tetrahydrofolate  (cytosol)
   Genes: SF4078

14. IMP cyclohydrolase (IMPC), EC 2.1.2.3, 3.5.4.10
   H2O + IMP ⇌ 5-Formamido-1-(5-phospho-D-ribosyl)imidazole-4-carboxamide  (cytosol)
   Genes: SF4078

15. GAR transformylase-T (GART), EC 2.1.2, 2.1.2.-
   N1-(5-Phospho-D-ribosyl)glycinamide + Formate + ATP → H+ + N2-Formyl-N1-(5-phospho-D-ribosyl)glycinamide + Phosphate + ADP  (cytosol)
   Genes: SF1859

16. Dihydroorotic acid (menaquinone-8) (DHORD5)
   Menaquinone 8 + (S)-Dihydroorotate → Menaquinol 8 + Orotate  (cytosol)
   Genes: SF0946

17. Orotidine-5'-phosphate decarboxylase (OMPDC), EC 4.1.1.23
   H+ + Orotidine 5'-phosphate → CO2 + UMP  (cytosol)
   Genes: SF1285

18. Phosphoribosylaminoimidazolesuccinocarboxamide synthase (PRASCSi), EC 6.3.2.6
   ATP + L-Aspartate + 5-amino-1-(5-phospho-D-ribosyl)imidazole-4-carboxylate → Phosphate + ADP + (S)-2-[5-Amino-1-(5-phospho-D-ribosyl)imidazole-4-carboxamido]succinate + H+  (cytosol)
   Genes: SF2519

19. Adenylosuccinate lyase (ADSL2r), EC 4.3.2.2
   (S)-2-[5-Amino-1-(5-phospho-D-ribosyl)imidazole-4-carboxamido]succinate ⇌ Fumarate + 5-Amino-1-(5-Phospho-D-ribosyl)imidazole-4-carboxamide  (cytosol)
   Genes: SF1150

20. Adenylsuccinate lyase (ADSL1r), EC 4.3.2.2
   N6-(1,2-Dicarboxyethyl)-AMP ⇌ Fumarate + AMP  (cytosol)
   Genes: SF1150

21. Fumarate dependent DHORD (DHORDfum), EC 1.3.98.1
   (S)-Dihydroorotate + Fumarate → Succinate + Orotate  (cytosol)

22. PRASCS
   5-amino-1-(5-phospho-D-ribosyl)imidazole-4-carboxylate + L-Aspartate + ATP ⇌ (S)-2-[5-Amino-1-(5-phospho-D-ribosyl)imidazole-4-carboxamido]succinate + Phosphate + ADP + H+  (cytosol)
   Genes: SF2519

23. Adenylosuccinate synthase (ADSS), EC 6.3.4.4
   GTP + L-Aspartate + IMP → GDP + N6-(1,2-Dicarboxyethyl)-AMP + Phosphate + 2 H+  (cytosol)
   Genes: SF4332

24. GMP reductase (GMPR), EC 1.7.1.7
   Nicotinamide adenine dinucleotide phosphate - reduced + GMP + 2 H+ → Nicotinamide adenine dinucleotide phosphate + IMP + Ammonium  (cytosol)
   Genes: SF0101

25. IMP dehydrogenase (IMPD), EC 1.1.1.205
   IMP + Nicotinamide adenine dinucleotide + H2O → Xanthosine 5'-phosphate + Nicotinamide adenine dinucleotide - reduced + H+  (cytosol)
   Genes: SF2554

26. GMP synthase (GMPS2), EC 6.3.5.2
   L-Glutamine + Xanthosine 5'-phosphate + H2O + ATP → 2 H+ + GMP + L-Glutamate + Diphosphate + AMP  (cytosol)
   Genes: SF2553